Unassigned in Escherichia coli PA31
Subsystem of AGORA2 Escherichia coli PA31, a genome-scale metabolic model of Escherichia coli PA31, version 2.01. It holds 5 reactions and 3 genes.

1. Propanoate:CoA ligase (AMP-forming) irreversible (r0318i)
   ATP + H+ + Propionate → Propinol adenylate + Diphosphate  (cytosol)
   Genes: ECPA31_RS01675

2. Propinol Adenylate:Coa Ligase (AMP-Forming) Ec:6.2.1.17 Ec:6.2.1.1 (r0220)
   Propinol adenylate + CoA ⇌ AMP + H+ + Propanoyl-CoA  (cytosol)
   Genes: ECPA31_RS01675

3. ATP:(R)-Glycerate 3-Phosphotransferase Ec:2.7.1.31 (r0339)
   ATP + D-glycerate → 3-Phospho-D-glycerate + ADP + H+  (cytosol)
   Genes: ECPA31_RS21890

4. Isocitrate:NADP+ Oxidoreductase (Decarboxylating) Ec:1.1.1.42 (r0422)
   Isocitrate + NADP+ ⇌ oxalatosuccinate(3-) + H+ + NADPH  (cytosol)
   Genes: ECPA31_RS17670

5. Oxalosuccinate:NADP+ Oxidoreductase (Decarboxylating) Ec:1.1.1.42 (r0082)
   oxalatosuccinate(3-) + H+ → 2-Oxoglutarate + CO2  (cytosol)
   Genes: ECPA31_RS17670